One subsystem of 699037.5 (emmamglass/PATHGENN), a genome-scale metabolic model of Clostridioides difficile M68: 8 reactions and 16 genes.
The model file names no subsystems; reactions are grouped by the subsystem or pathway that their identifiers have in BiGG, VMH, KEGG or MetaCyc, so a group may be only a fragment of its pathway.
Gene identifiers with a prefix, such as cdf:CD630_10590, appear to be sequence matches in KEGG and can belong to other species.

- 2 Acetyl-CoA <-> CoA + Acetoacetyl-CoA in the cytosol. Acetyl-Coa C-Acyltransferase, Putative / 3-Ketoacyl-Coa Thiolase, Putative (EC 2.3.1.9), encoded by cdf:CD630_10590 or cdc:CD196_2517 or cdf:CD630_29700.
- FAD + Butyryl-CoA <-> Crotonyl-CoA + FADH2 in the cytosol. Butanoyl-CoA:oxygen 2-oxidoreductase (EC 1.3.3.6, 1.3.8.1, 1.3.99.-), encoded by psyt:DSAG12_01122 or cdf:CD630_10540 or ctc:CTC_01387 or nth:Nther_1881 or acac:EYQ97_00785 or fnu:FN1424.
- H2O + Crotonyl-CoA <-> (S)-3-Hydroxybutyryl-CoA in the cytosol. Probable Enoyl-Coa Hydratase/Isomerase (EC 4.2.1.-, 4.2.1.17, 4.2.1.55), encoded by cdc:CD196_0934 or pdc:CDIF630_00919.
- (2E)-Dodecenoyl-CoA + FADH2 -> Lauroyl-CoA + FAD in the cytosol. Lauroyl-CoA:(acceptor) 2,3-oxidoreductase (EC 1.3.3.6, 1.3.99.-, 1.3.99.13), encoded by psyt:DSAG12_01122.
- (2E)-Octenoyl-CoA + FADH2 -> Octanoyl-CoA + FAD in the cytosol. Octanoyl-CoA:oxygen 2-oxidoreductase (EC 1.3.3.6, 1.3.99.-, 1.3.99.13), encoded by psyt:DSAG12_01122.
- (2E)-Decenoyl-CoA + FADH2 -> Decanoyl-CoA + FAD in the cytosol. Decanoyl-CoA:(acceptor) 2,3-oxidoreductase (EC 1.3.3.6, 1.3.99.-, 1.3.99.13), encoded by psyt:DSAG12_01122.
- 1-Alcohol + NAD <-> RCHO + NADH + H+ in the cytosol. primary_alcohol:NAD+ oxidoreductase (EC 1.1.1.1, 1.1.1.71), encoded by pdc:CDIF630_03250 or pdc:CDIF630_03291 or cdf:CD630_03340 or toc:Toce_0214.
- H2O + NAD + RCHO <-> Fatty acid + NADH + 2 H+ in the cytosol. Aldehyde:NAD+ oxidoreductase (EC 1.2.1.3, 1.2.1.5), encoded by cdc:CD196_2070.

Genes: cdf:CD630_10590, cdc:CD196_2517, cdf:CD630_29700, psyt:DSAG12_01122, cdf:CD630_10540, ctc:CTC_01387, nth:Nther_1881, acac:EYQ97_00785, fnu:FN1424, pdc:CDIF630_03250, pdc:CDIF630_03291, cdf:CD630_03340, toc:Toce_0214, cdc:CD196_2070, cdc:CD196_0934, pdc:CDIF630_00919

Subsystem: Fatty Acid Degradation